EMBL GEMs Shigella dysenteriae Sd197: Glycine, serine and threonine metabolism
Organism: Shigella dysenteriae Sd197
3 reactions.
The model file names no subsystems; reactions are grouped by the subsystem or pathway that their identifiers have in BiGG, VMH, KEGG or MetaCyc, so a group may be only a fragment of its pathway.

1. Betaine-aldehyde dehydrogenase (BETALDHx), EC 1.2.1.8
   Betaine aldehyde + H2O + NAD+ → Glycine betaine + 2 H+ + NADH  (cytosol)

2. Betaine-homocysteine S-methyltransferase (BHMT), EC 2.1.1.5
   Glycine betaine + L-Homocysteine → L-Methionine + N,N-Dimethylglycine  (cytosol)

3. DMGDH
   FAD + H2O + N,N-Dimethylglycine ⇌ FADH2 + Formaldehyde + Sarcosine  (cytosol)